TRUNC_070 (petemeng/metagenomics-best-practices): acetylene degradation
Organism: an organism or community that the file does not name
19 reactions and 3 genes.

1. acetyl-CoA:phosphate acetyltransferase (rxn00173_c0), EC 2.3.1.8
   Phosphate + Acetyl-CoA ⇌ CoA + Acetylphosphate  (cytosol)
   Genes: TRUNC_070__k141_55353_42

2. Ethanol:NAD+ oxidoreductase (rxn00543_c0), EC 1.1.1.1
   NAD + Ethanol ⇌ H+ + NADH + Acetaldehyde  (cytosol)
   Genes: TRUNC_070__k141_11329_27 or TRUNC_070__k141_2431_24

3. Glycerol:NAD+ oxidoreductase (rxn00763_c0), EC 1.1.1.1
   NAD + Glycerol ⇌ H+ + NADH + D-Glyceraldehyde  (cytosol)
   Genes: TRUNC_070__k141_11329_27 or TRUNC_070__k141_2431_24

4. Retinol:NAD+ oxidoreductase (rxn01530_c0), EC 1.1.1.1
   NAD + Retinol ⇌ H+ + NADH + Retinal  (cytosol)
   Genes: TRUNC_070__k141_11329_27 or TRUNC_070__k141_2431_24

5. (R)-Mevalonate:NAD+ oxidoreductase (rxn01608_c0), EC 1.1.1.1
   NADH + Mevaldate → NAD + Mevalonic acid  (cytosol)
   Genes: TRUNC_070__k141_11329_27 or TRUNC_070__k141_2431_24

6. Propane-1,3-diol:NAD+ 1-oxidoreductase (rxn01710_c0), EC 1.1.1.1
   H+ + NADH + Propanal ⇌ NAD + Optal  (cytosol)
   Genes: TRUNC_070__k141_11329_27 or TRUNC_070__k141_2431_24

7. Phenylethylalcohol:NAD+ oxidoreductase (rxn01902_c0), EC 1.1.1.1
   NAD + 2-phenylethanol ⇌ H+ + NADH + alpha-Tolualdehyde  (cytosol)
   Genes: TRUNC_070__k141_11329_27 or TRUNC_070__k141_2431_24

8. 4-Hydroxyphenylethanol:NAD+ oxidoreductase (rxn02996_c0), EC 1.1.1.1
   NAD + Tyrosol ⇌ H+ + NADH + 4-Hydroxyphenylacetaldehyde  (cytosol)
   Genes: TRUNC_070__k141_11329_27 or TRUNC_070__k141_2431_24

9. rxn03282 (rxn03282_c0), EC 1.1.1.1
   NAD + 5beta-Cholestane-3alpha,7alpha,26-triol ⇌ H+ + NADH + 3alpha,7alpha-Dihydroxy-5beta-cholestan-26-al  (cytosol)
   Genes: TRUNC_070__k141_11329_27 or TRUNC_070__k141_2431_24

10. 3,4-Dihydroxyphenylethyleneglycol:NAD+ oxidoreductase (rxn03333_c0), EC 1.1.1.1
   NAD + 3,4-Dihydroxyphenylethyleneglycol ⇌ H+ + NADH + 3,4-Dihydroxymandelaldehyde  (cytosol)
   Genes: TRUNC_070__k141_11329_27 or TRUNC_070__k141_2431_24

11. 3-Methylbutanol:NAD(P) oxidoreductase (rxn03955_c0), EC 1.1.1.1
   NAD + Isoamyl alcohol ⇌ H+ + NADH + 3-Methylbutanal  (cytosol)
   Genes: TRUNC_070__k141_11329_27 or TRUNC_070__k141_2431_24

12. 1-hydroxymethylnaphthalene:NAD+ oxidoreductase (rxn04726_c0), EC 1.1.1.1
   NAD + 1-Naphthalenemethanol ⇌ H+ + NADH + 1-Naphthaldehyde  (cytosol)
   Genes: TRUNC_070__k141_11329_27 or TRUNC_070__k141_2431_24

13. (2-naphthyl)methanol:NAD+ oxidoreductase (rxn04736_c0), EC 1.1.1.1
   NAD + (2-Naphthyl)methanol ⇌ H+ + NADH + 2-Naphthaldehyde  (cytosol)
   Genes: TRUNC_070__k141_11329_27 or TRUNC_070__k141_2431_24

14. Trichloroethanol:NAD+ oxidoreductase (rxn04908_c0), EC 1.1.1.1
   H+ + NADH + Chloral hydrate → H2O + NAD + Trichloroethanol  (cytosol)
   Genes: TRUNC_070__k141_11329_27 or TRUNC_070__k141_2431_24

15. alcophosphamide:NAD+ oxidoreductase (rxn11809_c0), EC 1.1.1.1
   H+ + NADH + Aldophosphamide ⇌ NAD + Alcophosphamide  (cytosol)
   Genes: TRUNC_070__k141_11329_27 or TRUNC_070__k141_2431_24

16. 2-phenyl-1,3-propanediol monocarbamate:NAD+ oxidoreductase (rxn11834_c0), EC 1.1.1.1
   NAD + 2-Phenyl-1,3-propanediol monocarbamate ⇌ H+ + NADH + 3-Carbamoyl-2-phenylpropionaldehyde  (cytosol)
   Genes: TRUNC_070__k141_11329_27 or TRUNC_070__k141_2431_24

17. 4-hydroxy-5-phenyltetrahydro-1,3-oxazin-2-one:NAD+ oxidoreductase (rxn11838_c0), EC 1.1.1.1
   NAD + 4-Hydroxy-5-phenyltetrahydro-1,3-oxazin-2-one ⇌ H+ + NADH + 5-Phenyl-1,3-oxazinane-2,4-dione  (cytosol)
   Genes: TRUNC_070__k141_11329_27 or TRUNC_070__k141_2431_24

18. trans-3-Chloro-2-propene-1-ol:NAD+ oxidoreductase (rxn14054_c0), EC 1.1.1.1
   NAD + trans-3-Chloro-2-propene-1-ol ⇌ H+ + NADH + 3-Chloroallyl aldehyde  (cytosol)
   Genes: TRUNC_070__k141_11329_27 or TRUNC_070__k141_2431_24

19. cis-3-Chloro-2-propene-1-ol:NAD+ oxidoreductase (rxn14089_c0), EC 1.1.1.1
   NAD + cis-3-Chloro-2-propene-1-ol ⇌ H+ + NADH + cis-3-Chloroallyl aldehyde  (cytosol)
   Genes: TRUNC_070__k141_11329_27 or TRUNC_070__k141_2431_24